One subsystem of 1196176.3 (emmamglass/PATHGENN), a genome-scale metabolic model of Listeria monocytogenes serotype 1/2a str. 88-0478: 12 reactions and 26 genes.
The model file names no subsystems; reactions are grouped by the subsystem or pathway that their identifiers have in BiGG, VMH, KEGG or MetaCyc, so a group may be only a fragment of its pathway.
Gene identifiers with a prefix, such as cio:CEQ15_06845, appear to be sequence matches in KEGG and can belong to other species.

reaction | equation | compartment | EC | gene rule | PMID
(2S,3R)-3-Hydroxybutane-1,2,3-tricarboxylate pyruvate-lyase | Methylisocitrate ⇌ Pyruvate + Succinate | cytosol | 4.1.3.30 | cio:CEQ15_06845 | -
ATP:propanoate phosphotransferase | Propionate + ATP ⇌ ADP + Propionyl phosphate | cytosol | 2.7.2.1, 2.7.2.15 | lmn:LM5578_1727 or lmn:LM5578_1241 or achr:C2U31_11105 | -
PTAALT-RXN | Propionyl-CoA + Phosphate ⇌ Propionyl phosphate + CoA | cytosol | 2.3.1.-, 2.3.1.222, 2.3.1.8 | rtg:NCTC13098_06494 or lmo:lmo1160 or lia:JL58_06030 or lmo:lmo2103 | -
Lactoyl-Coa:Propanoate Coa-Transferase | Lactoyl-CoA + Propionate ⇌ L-Lactate + Propionyl-CoA | cytosol | 2.8.3.-, 2.8.3.1 | lmn:LM5578_2375 | -
2-Oxobutanoate formate lyase | CoA + 2-Oxobutyrate ⇌ Formate + Propionyl-CoA | cytosol | 2.3.1.-, 2.3.1.54 | lmo:lmo1917 or lmo:lmo1406 | -
Propionyladenylate:Coa Propionyltransferase | CoA + Propionyladenylate ⇌ AMP + H+ + Propionyl-CoA | cytosol | 6.2.1.1, 6.2.1.17 | lmn:LM5578_0140 or llm:llmg_0627 | -
Propane-1,2-Diol Hydro-Lyase | (2S)-propane-1,2-diol → Propanal + H2O | cytosol | 4.2.1.28 | lmo:lmo1153 or lmr:LMR479A_1176 or cale:FDN13_09670 or lmo:lmo1154 | -
Propane-1,3-diol:NAD+ 1-oxidoreductase | NADH + H+ + Propanal ⇌ Optal + NAD | cytosol | 1.1.1.1, 1.1.1.202 | lmn:LM5578_1239 or yel:LC20_02023 or lmn:LM5578_1244 | -
ATP:propanoate adenyltransferase | ATP + Propionate → Propionyladenylate + PPi | cytosol | 6.2.1.1, 6.2.1.17 | lmn:LM5578_0140 or llm:llmg_0627 | -
2-Hydroxybutyrate:NAD+ oxidoreductase | 2-Hydroxybutyrate + NAD ⇌ NADH + H+ + 2-Oxobutyrate | cytosol | 1.1.1.27 | tvu:AB849_006125 or lmo:lmo0210 or lmn:LM5578_1814 or lmo:lmo1534 | -
Glycerone-Phosphate Phosphate-Lyase (Methylglyoxal-Forming) | Glycerone-phosphate → Phosphate + 2-Oxopropanal | cytosol | 4.2.3.3 | lmo:lmo1906 | -
R02528 | NADPH + H+ + 2-Oxopropanal ⇌ Acetol + NADP | cytosol | 1.1.1.- | lmo:lmo0554 | -

Genes: rtg:NCTC13098_06494, lmo:lmo1160, lia:JL58_06030, lmo:lmo2103, cio:CEQ15_06845, lmn:LM5578_1727, lmn:LM5578_1241, achr:C2U31_11105, lmn:LM5578_2375, lmo:lmo1917, lmo:lmo1406, lmo:lmo1153, lmr:LMR479A_1176, cale:FDN13_09670, lmo:lmo1154, lmn:LM5578_1239, yel:LC20_02023, lmn:LM5578_1244, lmn:LM5578_0140, llm:llmg_0627, tvu:AB849_006125, lmo:lmo0210, lmn:LM5578_1814, lmo:lmo1534, lmo:lmo1906, lmo:lmo0554

Subsystem: Propanoate metabolism